KBase model GCF_000007525.1: Peptidoglycan biosynthesis
Organism: Bifidobacterium longum NCC2705
7 reactions and 5 genes.
The model file names no subsystems; reactions are grouped by the subsystem or pathway that their identifiers have in BiGG, VMH, KEGG or MetaCyc, so a group may be only a fragment of its pathway.

1. Undecaprenyl-diphosphate phosphohydrolase, EC 3.6.1.27
   H2O + Bactoprenyl diphosphate -> Phosphate + 2 H+ + Undecaprenylphosphate  (cytosol)
   Genes: BL0721

2. UDPMurAc(oyl-L-Ala-D-gamma-Glu-L-Lys-D-Ala-D-Ala):undecaprenyl-phosphate phospho-N-acetylmuramoyl-pentapeptide-transferase, EC 2.7.8.13
   Undecaprenylphosphate + UDPMurAc(oyl-L-Ala-D-gamma-Glu-L-Lys-D-Ala-D-Ala) <-> UMP + MurAc(oyl-L-Ala-D-gamma-Glu-L-Lys-D-Ala-D-Ala)-diphospho- undecaprenol  (cytosol)
   Genes: BL1320

3. UDP-N-acetylmuramoyl-L-alanyl-gamma-D-glutamyl-meso-2,6-diaminopimeloyl-D-alanyl-D-alanine:undecaprenyl-phosphate phospho-N-acetylmuramoyl-pentapeptide-transferase, EC 2.7.8.13
   Undecaprenylphosphate + UDP-N-acetylmuramoyl-L-alanyl-D-glutamyl-6-carboxy-L-lysyl-D-alanyl- D-alanine <-> UMP + Undecaprenyl-diphospho-N-acetylmuramoyl-L-alanyl-D-glutamyl-meso-2-6-diaminopimeloyl-D-alanyl-D-alanine  (cytosol)
   Genes: BL1320

4. UDP-N-acetyl-D-glucosamine:undecaprenyl-diphospho-N-acetylmuramoyl-L-alanyl-gamma-D-glutamyl-meso-2,6-diaminopimeloyl-D-alanyl-D-alanine 4-beta-N-acetylglucosaminlytransferase, EC 2.4.1.227
   UDP-N-acetylglucosamine + Undecaprenyl-diphospho-N-acetylmuramoyl-L-alanyl-D-glutamyl-meso-2-6-diaminopimeloyl-D-alanyl-D-alanine <-> UDP + Undecaprenyl-diphospho-N-acetylmuramoyl--N-acetylglucosamine-L-ala-D-glu-meso-2-6-diaminopimeloyl-D-ala-D-ala  (cytosol)
   Genes: BL1323

5. Undecaprenyl-diphospho-N-acetylmuramoyl-(N-acetylglucosamine)-, EC 6.3.1.2
   ATP + NH3 + Undecaprenyl-diphospho-N-acetylmuramoyl--N-acetylglucosamine-L-ala-D-glu-meso-2-6-diaminopimeloyl-D-ala-D-ala -> ADP + Phosphate + H+ + Undecaprenyl-diphospho-N-acetylmuramoyl-(N-acetylglucosamine)-L-alanyl-D-glutaminyl-meso-2,6-diaminopimeloyl-D-alanyl-D-alanine  (cytosol)
   Genes: BL1302 and BL1076

6. UDP-N-acetyl-D-glucosamine:N-acetyl-alpha-D-muramyl(oyl-L-Ala-gamma-D-Glu-L-Lys-D-Ala-D-Ala)-diphosphoundecaprenol 4-beta-N-acetylglucosaminlytransferase, EC 2.4.1.227
   UDP-N-acetylglucosamine + MurAc(oyl-L-Ala-D-gamma-Glu-L-Lys-D-Ala-D-Ala)-diphospho- undecaprenol <-> UDP + Undecaprenyl-diphospho-N-acetylmuramoyl-(N-acetylglucosamine)-L-alanyl-gamma-D-glutamyl-L-lysyl-D-alanyl-D-alanine  (cytosol)
   Genes: BL1323

7. Undecaprenyl-diphospho-N-acetylmuramoyl-(N-acetylglucosamine)-L-alanyl-gamma-D-glutamyl-L-lysyl-D-alanyl-D-alanine:ammonia ligase (ADP-forming), EC 6.3.5.-
   ATP + NH3 + Undecaprenyl-diphospho-N-acetylmuramoyl-(N-acetylglucosamine)-L-alanyl-gamma-D-glutamyl-L-lysyl-D-alanyl-D-alanine -> ADP + Phosphate + H+ + Undecaprenyl-diphospho-N-acetylmuramoyl-(N-acetylglucosamine)-L-alanyl-D-isoglutaminyl-L-lysyl-D-alanyl-D-alanine  (cytosol)
   Genes: BL1302 and BL1076

Genes: BL1323, BL1320, BL1302, BL1076, BL0721